Glycine and Serine Metabolism in Achromobacter xylosoxidans
Subsystem of Achromobacter xylosoxidans GCA_027529585.1 (cristalzucsd/Achromobacter_xylosoxidans), a genome-scale metabolic model of Achromobacter xylosoxidans. It holds 18 reactions and 31 genes.
The model file names no subsystems; reactions are grouped by the subsystem or pathway that their identifiers have in BiGG, VMH, KEGG or MetaCyc, so a group may be only a fragment of its pathway.

- L-Threonine + NAD+ → H+ + L-2-Amino-3-oxobutanoate + NADH in the cytoplasm. L-threonine dehydrogenase (EC 1.1.1.103), encoded by G_MCZ8388269__46__1.
- Acetyl-CoA + Glycine ⇌ L-2-Amino-3-oxobutanoate + CoA in the cytoplasm. Glycine C-acetyltransferase (EC 2.3.1.29, 2.3.1.37), encoded by G_MCZ8387011__46__1.
- NAD+ + (S)-2-Hydroxyglutarate ⇌ 2-Oxoglutarate + H+ + NADH in the cytoplasm. (S)-alpha-hydroxyglutarate dehydrogenase (EC 1.1.1.272, 1.1.1.399), encoded by G_MCZ8385790__46__1.
- NAD+ + (R)-2-Hydroxyglutarate ⇌ 2-Oxoglutarate + H+ + NADH in the cytoplasm. (R)-alpha-hydroxyglutarate dehydrogenase, encoded by G_MCZ8385790__46__1.
- H2O + O-Phospho-L-serine → L-Serine + Phosphate in the periplasm. Phospho-L-serine phosphatase (periplasmic) (EC 3.1.3.3), encoded by G_MCZ8385375__46__1 or G_MCZ8387180__46__1 or G_MCZ8386861__46__1.
- O2 + N-Methyltryptophan + H2O → Formaldehyde + L-Tryptophan + Hydrogen peroxide in the cytoplasm. N-methyltryptophan oxidase (EC 1.5.3.2), encoded by G_MCZ8383225__46__1 or G_MCZ8383209__46__1 or G_MCZ8385615__46__1 or G_MCZ8383837__46__1.
- 3-Phospho-D-glycerate + NAD+ → H+ + NADH + 3-Phosphohydroxypyruvate in the cytoplasm. Phosphoglycerate dehydrogenase (EC 1.1.1.95), encoded by G_MCZ8383211__46__1 or G_MCZ8385672__46__1 or G_MCZ8385769__46__1 or G_MCZ8385790__46__1 or G_MCZ8386292__46__1 or G_MCZ8385233__46__1 or G_MCZ8383922__46__1 or G_MCZ8384193__46__1 or G_MCZ8386453__46__1 or G_MCZ8386395__46__1.
- L-Glutamate + 3-Phosphohydroxypyruvate → 2-Oxoglutarate + O-Phospho-L-serine in the cytoplasm. Phosphoserine transaminase (EC 2.6.1.52), encoded by G_MCZ8385905__46__1.
- O-Phospho-L-serine + H2O → L-Serine + Phosphate in the cytoplasm. Phosphoserine phosphatase (L-serine) (EC 3.1.3.3), encoded by G_MCZ8385375__46__1 or G_MCZ8387180__46__1 or G_MCZ8386861__46__1.
- L-Serine → Ammonium + Pyruvate in the cytoplasm. L-serine deaminase (EC 4.3.1.15, 4.3.1.19, 4.3.1.17), encoded by G_MCZ8387856__46__1 or G_MCZ8385625__46__1.
- L-Serine + 5,6,7,8-Tetrahydrofolate ⇌ 5,10-Methylenetetrahydrofolate + H2O + Glycine in the cytoplasm. Glycine hydroxymethyltransferase, reversible (EC 2.1.2.1), encoded by G_MCZ8386170__46__1 or G_MCZ8386170__46__1.
- 4-Hydroxy-L-threonine ⇌ Glycine + Glycolaldehyde in the cytoplasm. 4-hydroxy-L-threonine aldolase, encoded by G_MCZ8388210__46__1.
- L-Serine + NADP+ ⇌ H+ + 2-Aminomalonate semialdehyde + NADPH in the cytoplasm. L-serine dehydrogenase (EC 1.1.1.276), encoded by G_MCZ8388142__46__1.
- NADP+ + D-Serine ⇌ H+ + 2-Aminomalonate semialdehyde + NADPH in the cytoplasm. D-serine dehydrogenase, encoded by G_MCZ8385713__46__1.
- D-Serine → Ammonium + Pyruvate in the cytoplasm. D-serine deaminase (EC 4.3.1.18), encoded by G_MCZ8386573__46__1.
- O2 + (S)-2-Hydroxyglutarate → 2-Oxoglutarate + Hydrogen peroxide in the cytoplasm. S-2-hydroxyglutarate oxidase, encoded by G_MCZ8385403__46__1.
- O2 + H2O + Sarcosine → Formaldehyde + Glycine + Hydrogen peroxide in the cytoplasm. Sarcosine oxidase (EC 1.5.3.1), encoded by G_MCZ8383224__46__1 or G_MCZ8383208__46__1.
- ATP + (R)-Glycerate → D-Glycerate 2-phosphate + H+ + ADP in the cytoplasm. Glycerate kinase (EC 2.7.1.31, 2.7.1.165), encoded by G_MCZ8385338__46__1.

Genes: G_MCZ8387856__46__1, G_MCZ8385625__46__1, G_MCZ8388269__46__1, G_MCZ8386170__46__1, G_MCZ8385905__46__1, G_MCZ8385375__46__1, G_MCZ8387180__46__1, G_MCZ8386861__46__1, G_MCZ8385790__46__1, G_MCZ8383225__46__1, G_MCZ8383209__46__1, G_MCZ8385615__46__1, G_MCZ8383837__46__1, G_MCZ8383211__46__1, G_MCZ8385672__46__1, G_MCZ8385769__46__1, G_MCZ8386292__46__1, G_MCZ8385233__46__1, G_MCZ8383922__46__1, G_MCZ8384193__46__1, G_MCZ8386453__46__1, G_MCZ8386395__46__1, G_MCZ8386573__46__1, G_MCZ8388142__46__1, G_MCZ8385403__46__1, G_MCZ8388210__46__1, G_MCZ8387011__46__1, G_MCZ8383224__46__1, G_MCZ8383208__46__1, G_MCZ8385713__46__1, G_MCZ8385338__46__1